fatty acid elongation -- saturated in Faecalibacterium taiwanense
Subsystem of faecalibacterium_taiwanense (brovolia/bacmodel), a genome-scale metabolic model of Faecalibacterium taiwanense. It holds 88 reactions and 4 genes.

1. Dodecanoyl-[acyl-carrier protein]:malonyl-CoA C-acyltransferase(decarboxylating, oxoacyl- and enoyl-reducing), EC 1.3.1.9
   H+ + NADH + (2E)-Dodecenoyl-[acp] → NAD + Dodecanoyl-ACP  (cytosol)
   Genes: scaffold2_size492260_162

2. dodecanoyl-[acyl-carrier-protein]:malonyl-[acyl-carrier-protein] C-acyltransferase (decarboxylating), EC 2.3.1.179, 2.3.1.41
   H+ + Dodecanoyl-ACP + Malonyl-acyl-carrierprotein- → CO2 + 3-oxotetradecanoyl-acp + ACP  (cytosol)
   Genes: scaffold2_size492260_158 or scaffold2_size492260_163

3. (3R)-3-Hydroxytetradecanoyl-[acyl-carrier-protein]:NADP+ oxidoreductase, EC 1.1.1.100
   NADP + HMA ⇌ H+ + NADPH + 3-oxotetradecanoyl-acp  (cytosol)
   Genes: scaffold2_size492260_159

4. (3R)-3-Hydroxybutanoyl-[acyl-carrier-protein] hydro-lyase, EC 4.2.1.59
   (R)-3-Hydroxybutanoyl-[acyl-carrier protein] → H2O + But-2-enoyl-[acyl-carrier protein]  (cytosol)

5. Butyryl-[acyl-carrier protein]:malonyl-CoA C-acyltransferase(decarboxylating, oxoacyl- and enoyl-reducing), EC 1.3.1.9
   H+ + NADH + But-2-enoyl-[acyl-carrier protein] → NAD + Butyryl-ACP  (cytosol)
   Genes: scaffold2_size492260_162

6. butyryl-[acyl-carrier protein]:malonyl-[acyl-carrier-protein] C-acyltransferase (decarboxylating), EC 2.3.1.179, 2.3.1.41
   H+ + Butyryl-ACP + Malonyl-acyl-carrierprotein- → CO2 + 3-Oxohexanoyl-[acp] + ACP  (cytosol)
   Genes: scaffold2_size492260_158 or scaffold2_size492260_163

7. (3R)-3-Hydroxyhexanoyl-[acyl-carrier-protein]:NADP+ oxidoreductase, EC 1.1.1.100
   NADP + D-3-Hydroxyhexanoyl-[acp] ⇌ H+ + NADPH + 3-Oxohexanoyl-[acp]  (cytosol)
   Genes: scaffold2_size492260_159

8. Butyryl-[acyl-carrier protein]:malonyl-CoA C-acyltransferase(decarboxylating, oxoacyl- and enoyl-reducing and thioester-hydrolysing), EC 1.3.1.10, 1.3.1.104, 1.3.1.39
   H+ + NADPH + But-2-enoyl-[acyl-carrier protein] → NADP + Butyryl-ACP  (cytosol)
   Genes: scaffold2_size492260_162

9. 3-hydroxyacyl-[acyl-carrier-protein] dehydratase (n-C4:0), EC 4.2.1.59
   (R)-3-Hydroxyacyl-[acyl-carrier protein] ⇌ H2O + But-2-enoyl-[acyl-carrier protein]  (cytosol)

10. (3R)-3-Hydroxybutanoyl-[acyl-carrier-protein] hydro-lyase, EC 4.2.1.59
   D-3-Hydroxyhexanoyl-[acp] ⇌ H2O + (2E)-Hexenoyl-[acp]  (cytosol)

11. Hexanoyl-[acyl-carrier protein]:malonyl-CoA C-acyltransferase(decarboxylating, oxoacyl- and enoyl-reducing), EC 1.3.1.9
   H+ + NADH + (2E)-Hexenoyl-[acp] → NAD + Hexanoyl-ACP  (cytosol)
   Genes: scaffold2_size492260_162

12. hexanoyl-[acyl-carrier protein]:malonyl-[acyl-carrier-protein] C-acyltransferase (decarboxylating), EC 2.3.1.179, 2.3.1.41
   H+ + Hexanoyl-ACP + Malonyl-acyl-carrierprotein- → CO2 + 3-oxooctanoyl-acp + ACP  (cytosol)
   Genes: scaffold2_size492260_158 or scaffold2_size492260_163

13. (3R)-3-Hydroxyoctanoyl-[acyl-carrier-protein]:NADP+ oxidoreductase, EC 1.1.1.100
   NADP + (R)-3-Hydroxyoctanoyl-[acyl-carrier protein] ⇌ H+ + NADPH + 3-oxooctanoyl-acp  (cytosol)
   Genes: scaffold2_size492260_159

14. Hexanoyl-[acyl-carrier protein]:oxoacyl- and enoyl-reducing and thioester-hydrolysing), EC 1.3.1.10, 1.3.1.104, 1.3.1.39
   H+ + NADPH + (2E)-Hexenoyl-[acp] → NADP + Hexanoyl-ACP  (cytosol)
   Genes: scaffold2_size492260_162

15. (3R)-3-Hydroxypalmitoyl-[acyl-carrier-protein] hydro-lyase, EC 4.2.1.59
   R-3-hydroxypalmitoyl-acyl-carrierprotein- ⇌ H2O + (2E)-Hexadecenoyl-[acp]  (cytosol)

16. Hexadecanoyl-[acyl-carrier protein]:malonyl-CoA C-acyltransferase(decarboxylating, oxoacyl- and enoyl-reducing), EC 1.3.1.9
   H+ + NADH + (2E)-Hexadecenoyl-[acp] → NAD + hexadecanoyl-acp  (cytosol)
   Genes: scaffold2_size492260_162

17. Hexadecanoyl-[acyl-carrier protein:malonyl-CoA C-acyltransferase(decarboxylating, oxoacyl- and enoyl-reducing and thioester-hydrolysing), EC 1.3.1.10, 1.3.1.104, 1.3.1.39
   H+ + NADPH + (2E)-Hexadecenoyl-[acp] → NADP + hexadecanoyl-acp  (cytosol)
   Genes: scaffold2_size492260_162

18. trans hexadecenoyl-[acp] reductase, EC 1.3.1.9
   H+ + NADH + (2E)-Hexadecenoyl-[acp] → NAD + Palmitoyl-ACP  (cytosol)
   Genes: scaffold2_size492260_162

19. 3-oxoacyl-[acyl-carrier-protein] synthase (n-C18:0), EC 2.3.1.179, 2.3.1.41
   H+ + Malonyl-acyl-carrierprotein- + Palmitoyl-ACP → CO2 + ACP + 3-Oxooctadecanoyl-[acyl-carrier protein]  (cytosol)
   Genes: scaffold2_size492260_158

20. 3-oxoacyl-[acyl-carrier-protein] reductase (n-C18:0), EC 1.1.1.100
   H+ + NADPH + 3-Oxooctadecanoyl-[acyl-carrier protein] ⇌ NADP + R-3-Hydroxyoctadecanoyl-acyl-carrierprotein-  (cytosol)
   Genes: scaffold2_size492260_159

21. 3-hydroxyacyl-[acyl-carrier-protein] dehydratase (n-C18:0), EC 4.2.1.59
   R-3-Hydroxyoctadecanoyl-acyl-carrierprotein- → H2O + trans-octadec-2-enoyl-[acyl-carrier protein]  (cytosol)

22. trans hexadecenoyl-[acp] reductase (NADPH, B-specific), EC 1.3.1.10, 1.3.1.104, 1.3.1.39
   H+ + NADPH + (2E)-Hexadecenoyl-[acp] ⇌ NADP + Palmitoyl-ACP  (cytosol)
   Genes: scaffold2_size492260_162

23. (3R)-3-Hydroxybutanoyl-[acyl-carrier-protein] hydro-lyase, EC 4.2.1.59
   (R)-3-Hydroxyoctanoyl-[acyl-carrier protein] → H2O + (2E)-Octenoyl-[acp]  (cytosol)

24. Octanoyl-[acyl-carrier protein]:malonyl-CoA C-acyltransferase(decarboxylating, oxoacyl- and enoyl-reducing), EC 1.3.1.9
   H+ + NADH + (2E)-Octenoyl-[acp] → NAD + Octanoyl-ACP  (cytosol)
   Genes: scaffold2_size492260_162

25. Octanoyl-[acyl-carrier protein]:malonyl-[acyl-carrier-protein] C-acyltransferase (decarboxylating), EC 2.3.1.179, 2.3.1.41
   H+ + Octanoyl-ACP + Malonyl-acyl-carrierprotein- → CO2 + 3-oxodecanoyl-acp + ACP  (cytosol)
   Genes: scaffold2_size492260_158 or scaffold2_size492260_163

26. (3R)-3-Hydroxydecanoyl-[acyl-carrier-protein]:NADP+ oxidoreductase, EC 1.1.1.100
   H+ + NADPH + 3-oxodecanoyl-acp → NADP + (R)-3-Hydroxydecanoyl-[acyl-carrier protein]  (cytosol)
   Genes: scaffold2_size492260_159

27. (3R)-3-Hydroxybutanoyl-[acyl-carrier-protein] hydro-lyase, EC 4.2.1.59
   (R)-3-Hydroxydecanoyl-[acyl-carrier protein] ⇌ H2O + (2E)-Decenoyl-[acp]  (cytosol)

28. Decanoyl-[acyl-carrier protein]:malonyl-CoA C-acyltransferase(decarboxylating, oxoacyl- and enoyl-reducing), EC 1.3.1.9
   H+ + NADH + (2E)-Decenoyl-[acp] → NAD + Decanoyl-ACP  (cytosol)
   Genes: scaffold2_size492260_162

29. Decanoyl-[acyl-carrier protein]:malonyl-[acyl-carrier-protein] C-acyltransferase (decarboxylating), EC 2.3.1.179, 2.3.1.41
   H+ + Decanoyl-ACP + Malonyl-acyl-carrierprotein- → CO2 + 3-oxododecanoyl-acp + ACP  (cytosol)
   Genes: scaffold2_size492260_158 or scaffold2_size492260_163

30. (3R)-3-Hydroxydodecanoyl-[acyl-carrier-protein]:NADP+ oxidoreductase, EC 1.1.1.100
   NADP + D-3-Hydroxydodecanoyl-[acp] ⇌ H+ + NADPH + 3-oxododecanoyl-acp  (cytosol)
   Genes: scaffold2_size492260_159

31. Decanoyl-[acyl-carrier protein]:malonyl-CoA C-acyltransferase(decarboxylating, oxoacyl- and enoyl-reducing and thioester-hydrolysing), EC 1.3.1.10, 1.3.1.104, 1.3.1.39
   H+ + NADPH + (2E)-Decenoyl-[acp] → NADP + Decanoyl-ACP  (cytosol)
   Genes: scaffold2_size492260_162

32. Octanoyl-[acyl-carrier protein]:malonyl-CoA C-acyltransferase(decarboxylating, oxoacyl- and enoyl-reducing and thioester-hydrolysing), EC 1.3.1.10, 1.3.1.104, 1.3.1.39
   H+ + NADPH + (2E)-Octenoyl-[acp] → NADP + Octanoyl-ACP  (cytosol)
   Genes: scaffold2_size492260_162

33. (3R)-3-Hydroxypalmitoyl-[acyl-carrier-protein] hydro-lyase, EC 4.2.1.59
   HMA ⇌ H2O + (2E)-Tetradecenoyl-[acp]  (cytosol)

34. Tetradecanoyl-[acyl-carrier protein]:malonyl-CoA C-acyltransferase(decarboxylating, oxoacyl- and enoyl-reducing), EC 1.3.1.9
   H+ + NADH + (2E)-Tetradecenoyl-[acp] → NAD + Myristoyl-ACP  (cytosol)
   Genes: scaffold2_size492260_162

35. Tetradecanoyl-[acyl-carrier protein]:malonyl-[acyl-carrier-protein] C-acyltransferase (decarboxylating), EC 2.3.1.179, 2.3.1.41
   H+ + Myristoyl-ACP + Malonyl-acyl-carrierprotein- → CO2 + 3-oxohexadecanoyl-acp + ACP  (cytosol)
   Genes: scaffold2_size492260_158 or scaffold2_size492260_163

36. (3R)-3-Hydroxypalmitoyl-[acyl-carrier-protein]:NADP+ oxidoreductase, EC 1.1.1.100
   NADP + R-3-hydroxypalmitoyl-acyl-carrierprotein- ⇌ H+ + NADPH + 3-oxohexadecanoyl-acp  (cytosol)
   Genes: scaffold2_size492260_159

37. Tetradecanoyl-[acyl-carrier protein]:malonyl-CoA C-acyltransferase(decarboxylating, oxoacyl- and enoyl-reducing and thioester-hydrolysing), EC 1.3.1.10, 1.3.1.104, 1.3.1.39
   H+ + NADPH + (2E)-Tetradecenoyl-[acp] → NADP + Myristoyl-ACP  (cytosol)
   Genes: scaffold2_size492260_162

38. (3R)-3-Hydroxybutanoyl-[acyl-carrier protein]:NADP+ oxidoreductase, EC 1.1.1.100
   NADP + (R)-3-Hydroxybutanoyl-[acyl-carrier protein] ⇌ H+ + NADPH + Acetoacetyl-ACP  (cytosol)
   Genes: scaffold2_size492260_159

39. Acyl-[acyl-carrier-protein]:malonyl-[acyl-carrier-protein] C-acyltransferase (decarboxylating), EC 2.3.1.179, 2.3.1.41
   H+ + Malonyl-acyl-carrierprotein- + Acetyl-ACP → CO2 + Acetoacetyl-ACP + ACP  (cytosol)
   Genes: scaffold2_size492260_158 or scaffold2_size492260_163

40. Dodecanoyl-[acyl-carrier protein]: malonyl-CoA C-acyltransferase(decarboxylating, oxoacyl- and enoyl-reducing and thioester-hydrolysing), EC 1.3.1.10, 1.3.1.104, 1.3.1.39
   H+ + NADPH + (2E)-Dodecenoyl-[acp] → NADP + Dodecanoyl-ACP  (cytosol)
   Genes: scaffold2_size492260_162

41. 4-methyl-3-oxo-hexanoyl-ACP:NADP+ oxidoreductase, EC 1.1.1.100
   H+ + NADPH + 4-methyl-3-oxo-hexanoyl-ACP ⇌ NADP + 4-methyl-3-hydroxy-hexanoyl-ACP  (cytosol)
   Genes: scaffold2_size492260_159

42. 6-methyl-3-oxo-octanoyl-ACP:NADP+ oxidoreductase, EC 1.1.1.100
   H+ + NADPH + 6-methyl-3-oxo-octanoyl-ACP ⇌ NADP + 6-methyl-3-hydroxy-octanoyl-ACP  (cytosol)
   Genes: scaffold2_size492260_159

43. 8-methyl-3-oxo-decanoyl-ACP:NADP+ oxidoreductase, EC 1.1.1.100
   H+ + NADPH + 8-methyl-3-oxo-decanoyl-ACP ⇌ NADP + 8-methyl-3-hydroxy-decanoyl-ACP  (cytosol)
   Genes: scaffold2_size492260_159

44. 10-methyl-3-oxo-dodecanoyl-ACP:NADP+ oxidoreductase, EC 1.1.1.100
   H+ + NADPH + 10-methyl-3-oxo-dodecanoyl-ACP ⇌ NADP + 10-methyl-3-hydroxy-dodecanoyl-ACP  (cytosol)
   Genes: scaffold2_size492260_159

45. 12-methyl-3-oxo-tetra-decanoyl-ACP:NADP+ oxidoreductase, EC 1.1.1.100
   H+ + NADPH + 12-methyl-3-oxo-tetra-decanoyl-ACP ⇌ NADP + 12-methyl-3-hydroxy-tetra-decanoyl-ACP  (cytosol)
   Genes: scaffold2_size492260_159

46. 14-methyl-3-oxo-hexa-decanoyl-ACP:NADP+ oxidoreductase, EC 1.1.1.100
   H+ + NADPH + 14-methyl-3-oxo-hexa-decanoyl-ACP ⇌ NADP + 14-methyl-3-hydroxy-hexa-decanoyl-ACP  (cytosol)
   Genes: scaffold2_size492260_159

47. 5-methyl-3-oxo-hexanoyl-ACP:NADP+ oxidoreductase, EC 1.1.1.100
   H+ + NADPH + 5-methyl-3-oxo-hexanoyl-ACP ⇌ NADP + 5-methyl-3-hydroxy-hexanoyl-ACP  (cytosol)
   Genes: scaffold2_size492260_159

48. 7-methyl-3-oxo-octanoyl-ACP:NADP+ oxidoreductase, EC 1.1.1.100
   H+ + NADPH + 7-methyl-3-oxo-octanoyl-ACP ⇌ NADP + 7-methyl-3-hydroxy-octanoyl-ACP  (cytosol)
   Genes: scaffold2_size492260_159

49. 9-methyl-3-oxo-decanoyl-ACP:NADP+ oxidoreductase, EC 1.1.1.100
   H+ + NADPH + 9-methyl-3-oxo-decanoyl-ACP ⇌ NADP + 9-methyl-3-hydroxy-decanoyl-ACP  (cytosol)
   Genes: scaffold2_size492260_159

50. 11-methyl-3-oxo-dodecanoyl-ACP:NADP+ oxidoreductase, EC 1.1.1.100
   H+ + NADPH + 11-methyl-3-oxo-dodecanoyl-ACP ⇌ NADP + 11-methyl-3-hydroxy-dodecanoyl-ACP  (cytosol)
   Genes: scaffold2_size492260_159

51. 13-methyl-3-oxo-tetra-decanoyl-ACP:NADP+ oxidoreductase, EC 1.1.1.100
   H+ + NADPH + 13-methyl-3-oxo-tetra-decanoyl-ACP ⇌ NADP + 13-methyl-3-hydroxy-tetra-decanoyl-ACP  (cytosol)
   Genes: scaffold2_size492260_159

52. 15-methyl-3-oxo-hexa-decanoyl-ACP:NADP+ oxidoreductase, EC 1.1.1.100
   H+ + NADPH + 15-methyl-3-oxo-hexa-decanoyl-ACP ⇌ NADP + 15-methyl-3-hydroxy-hexa-decanoyl-ACP  (cytosol)
   Genes: scaffold2_size492260_159

53. 4-methyl-3-oxo-pentanoyl-ACP:NADP+ oxidoreductase, EC 1.1.1.100
   H+ + NADPH + 4-methyl-3-oxo-pentanoyl-ACP ⇌ NADP + 4-methyl-3-hydroxy-pentanoyl-ACP  (cytosol)
   Genes: scaffold2_size492260_159

54. 6-methyl-3-oxo-heptanoyl-ACP:NADP+ oxidoreductase, EC 1.1.1.100
   H+ + NADPH + 6-methyl-3-oxo-heptanoyl-ACP ⇌ NADP + 6-methyl-3-hydroxy-heptanoyl-ACP  (cytosol)
   Genes: scaffold2_size492260_159

55. 8-methyl-3-oxo-nonanoyl-ACP:NADP+ oxidoreductase, EC 1.1.1.100
   H+ + NADPH + 8-methyl-3-oxo-nonanoyl-ACP ⇌ NADP + 8-methyl-3-hydroxy-nonanoyl-ACP  (cytosol)
   Genes: scaffold2_size492260_159

56. 10-methyl-3-oxo-undecanoyl-ACP:NADP+ oxidoreductase, EC 1.1.1.100
   H+ + NADPH + 10-methyl-3-oxo-undecanoyl-ACP ⇌ NADP + 10-methyl-3-hydroxy-undecanoyl-ACP  (cytosol)
   Genes: scaffold2_size492260_159

57. 12-methyl-3-oxo-tridecanoyl-ACP:NADP+ oxidoreductase, EC 1.1.1.100
   H+ + NADPH + 12-methyl-3-oxo-tridecanoyl-ACP ⇌ NADP + 12-methyl-3-hydroxy-tridecanoyl-ACP  (cytosol)
   Genes: scaffold2_size492260_159

58. 14-methyl-3-oxo-pentadecanoyl-ACP:NADP+ oxidoreductase, EC 1.1.1.100
   H+ + NADPH + 14-methyl-3-oxo-pentadecanoyl-ACP ⇌ NADP + 14-methyl-3-hydroxy-pentadecanoyl-ACP  (cytosol)
   Genes: scaffold2_size492260_159

59. 3-Hydroxyoctodecanoyl-ACP:NADP+ oxidoreductase, EC 1.1.1.100
   H+ + NADPH + 3-Oxooctodecanoyl-ACP ⇌ NADP + 3-Hydroxyoctodecanoyl-ACP  (cytosol)
   Genes: scaffold2_size492260_159

60. acyl-[acyl-carrier-protein]:NAD+ oxidoreductase, EC 1.3.1.9
   H+ + NADH + trans-2,3-Dehydroacyl-[acyl-carrier protein] → NAD + Acyl-[acyl-carrier protein]  (cytosol)
   Genes: scaffold2_size492260_162

61. Acyl-[acyl-carrier protein]:NADP+ oxidoreductase (A-specific), EC 1.3.1.10, 1.3.1.104, 1.3.1.39
   H+ + NADPH + trans-2,3-Dehydroacyl-[acyl-carrier protein] → NADP + Acyl-[acyl-carrier protein]  (cytosol)
   Genes: scaffold2_size492260_162

62. (3R)-3-Hydroxypalmitoyl-[acyl-carrier protein] hydro-lyase, EC 4.2.1.59
   R-3-hydroxypalmitoyl-acyl-carrierprotein- ⇌ H2O + 2-Hexadecenoyl-[acyl-carrier protein]  (cytosol)

63. rxn07579, EC 1.3.1.9
   H+ + NADH + (2E)-Octadecenoyl-[acp] → NAD + Stearoyl-[acyl-carrier protein]  (cytosol)
   Genes: scaffold2_size492260_162

64. 3-oxoacyl-[acyl-carrier-protein] synthase (n-C12:1), EC 2.3.1.179, 2.3.1.41
   H+ + Malonyl-acyl-carrierprotein- + cis-dec-3-enoyl-[acyl-carrier protein] → CO2 + ACP + 3-oxo-cis-dodec-5-enoyl-[acyl-carrier protein]  (cytosol)
   Genes: scaffold2_size492260_158

65. 3-oxoacyl-[acyl-carrier-protein] reductase (n-C12:1), EC 1.1.1.100
   H+ + NADPH + 3-oxo-cis-dodec-5-enoyl-[acyl-carrier protein] ⇌ NADP + (R)-3-hydroxy-cis-dodec-5-enoyl-[acyl-carrier protein]  (cytosol)
   Genes: scaffold2_size492260_159

66. 3-hydroxyacyl-[acyl-carrier-protein] dehydratase (n-C12:1), EC 4.2.1.59
   (R)-3-hydroxy-cis-dodec-5-enoyl-[acyl-carrier protein] → H2O + trans-3-cis-5-dodecenoyl-[acyl-carrier protein]  (cytosol)

67. enoyl-[acyl-carrier-protein] reductase (NADH) (n-C12:1), EC 1.3.1.9
   H+ + NADH + trans-3-cis-5-dodecenoyl-[acyl-carrier protein] ⇌ NAD + cis-dodec-5-enoyl-[acyl-carrier protein]  (cytosol)
   Genes: scaffold2_size492260_162

68. 3-oxoacyl-[acyl-carrier-protein] synthase (n-C14:1), EC 2.3.1.179, 2.3.1.41
   H+ + Malonyl-acyl-carrierprotein- + cis-dodec-5-enoyl-[acyl-carrier protein] → CO2 + ACP + 3-oxo-cis-myristol-7-eoyl-[acyl-carrier protein]  (cytosol)
   Genes: scaffold2_size492260_158

69. 3-oxoacyl-[acyl-carrier-protein] reductase (n-C14:1), EC 1.1.1.100
   H+ + NADPH + 3-oxo-cis-myristol-7-eoyl-[acyl-carrier protein] ⇌ NADP + (R)-3-hydroxy-cis-myristol-7-eoyl-[acyl-carrier protein]  (cytosol)
   Genes: scaffold2_size492260_159

70. 3-hydroxyacyl-[acyl-carrier-protein] dehydratase (n-C14:1), EC 4.2.1.59
   (R)-3-hydroxy-cis-myristol-7-eoyl-[acyl-carrier protein] → H2O + trans-3-cis-7-myristoleoyl-[acyl-carrier protein]  (cytosol)

71. enoyl-[acyl-carrier-protein] reductase (NADH) (n-C14:1), EC 1.3.1.9
   H+ + NADH + trans-3-cis-7-myristoleoyl-[acyl-carrier protein] ⇌ NAD + Tetradecenoyl-ACP  (cytosol)
   Genes: scaffold2_size492260_162

72. 3-oxoacyl-[acyl-carrier-protein] synthase (n-C16:1), EC 2.3.1.179, 2.3.1.41
   H+ + Malonyl-acyl-carrierprotein- + Tetradecenoyl-ACP → CO2 + ACP + 3-oxo-cis-palm-9-eoyl-[acyl-carrier protein]  (cytosol)
   Genes: scaffold2_size492260_158

73. 3-oxoacyl-[acyl-carrier-protein] reductase (n-C16:1), EC 1.1.1.100
   H+ + NADPH + 3-oxo-cis-palm-9-eoyl-[acyl-carrier protein] ⇌ NADP + (R)-3-hydroxy-cis-palm-9-eoyl-[acyl-carrier protein]  (cytosol)
   Genes: scaffold2_size492260_159

74. 3-hydroxyacyl-[acyl-carrier-protein] dehydratase (n-C16:1), EC 4.2.1.59
   (R)-3-hydroxy-cis-palm-9-eoyl-[acyl-carrier protein] → H2O + trans-3-cis-9-palmitoleoyl-[acyl-carrier protein]  (cytosol)

75. enoyl-[acyl-carrier-protein] reductase (NADH) (n-C16:1), EC 1.3.1.9
   H+ + NADH + trans-3-cis-9-palmitoleoyl-[acyl-carrier protein] ⇌ NAD + Hexadecenoyl-ACP  (cytosol)
   Genes: scaffold2_size492260_162

76. 3-oxoacyl-[acyl-carrier-protein] synthase (n-C18:1), EC 2.3.1.179, 2.3.1.41
   H+ + Malonyl-acyl-carrierprotein- + Hexadecenoyl-ACP → CO2 + ACP + 3-oxo-cis-vacc-11-enoyl-[acyl-carrier protein]  (cytosol)
   Genes: scaffold2_size492260_158

77. 3-oxoacyl-[acyl-carrier-protein] reductase (n-C18:1), EC 1.1.1.100
   H+ + NADPH + 3-oxo-cis-vacc-11-enoyl-[acyl-carrier protein] ⇌ NADP + (R)-3-hydroxy-cis-vacc-11-enoyl-[acyl-carrier protein]  (cytosol)
   Genes: scaffold2_size492260_159

78. 3-hydroxyacyl-[acyl-carrier-protein] dehydratase (n-C18:1), EC 4.2.1.59
   (R)-3-hydroxy-cis-vacc-11-enoyl-[acyl-carrier protein] → H2O + trans-3-cis-11-vacceoyl-[acyl-carrier protein]  (cytosol)

79. enoyl-[acyl-carrier-protein] reductase (NADH) (n-C18:1), EC 1.3.1.9
   H+ + NADH + trans-3-cis-11-vacceoyl-[acyl-carrier protein] ⇌ NAD + Octadecenoyl-ACP  (cytosol)
   Genes: scaffold2_size492260_162

80. enoyl-[acyl-carrier-protein] reductase (NADPH) (n-C18:1), EC 1.3.1.10, 1.3.1.104, 1.3.1.39
   H+ + NADPH + trans-3-cis-11-vacceoyl-[acyl-carrier protein] ⇌ NADP + Octadecenoyl-ACP  (cytosol)
   Genes: scaffold2_size492260_162

81. enoyl-[acyl-carrier-protein] reductase (NADPH) (n-C16:1), EC 1.3.1.10, 1.3.1.104, 1.3.1.39
   H+ + NADPH + trans-3-cis-9-palmitoleoyl-[acyl-carrier protein] ⇌ NADP + Hexadecenoyl-ACP  (cytosol)
   Genes: scaffold2_size492260_162

82. enoyl-[acyl-carrier-protein] reductase (NADPH) (n-C14:1), EC 1.3.1.10, 1.3.1.104, 1.3.1.39
   H+ + NADPH + trans-3-cis-7-myristoleoyl-[acyl-carrier protein] ⇌ NADP + Tetradecenoyl-ACP  (cytosol)
   Genes: scaffold2_size492260_162

83. enoyl-[acyl-carrier-protein] reductase (NADPH) (n-C12:1), EC 1.3.1.10, 1.3.1.104, 1.3.1.39
   H+ + NADPH + trans-3-cis-5-dodecenoyl-[acyl-carrier protein] ⇌ NADP + cis-dodec-5-enoyl-[acyl-carrier protein]  (cytosol)
   Genes: scaffold2_size492260_162

84. b-ketoacyl synthetase (Iso-C14:0), EC 2.3.1.179, 2.3.1.41
   12 H+ + 8 NADPH + 4 Malonyl-acyl-carrierprotein- + Iso-C6:0 ACP → 4 H2O + 4 CO2 + 8 NADP + 4 ACP + Iso-C14:0 ACP  (cytosol)
   Genes: scaffold2_size492260_158

85. b-ketoacyl synthetase (Iso-C15:0), EC 2.3.1.179, 2.3.1.41
   12 H+ + 8 NADPH + 4 Malonyl-acyl-carrierprotein- + Iso-C7:0 ACP → 4 H2O + 4 CO2 + 8 NADP + 4 ACP + iso-C15:0 ACP  (cytosol)
   Genes: scaffold2_size492260_158

86. b-ketoacyl synthetase (C15:0), EC 2.3.1.179, 2.3.1.41
   15 H+ + 10 NADPH + 5 Malonyl-acyl-carrierprotein- + Fatty Acid (n-C5:0 ACP) → 5 H2O + 5 CO2 + 10 NADP + 5 ACP + pentadecanoyl-ACP (n-C15:0ACP)  (cytosol)
   Genes: scaffold2_size492260_158

87. b-ketoacyl synthetase (Iso-C16:0), EC 2.3.1.179, 2.3.1.41
   15 H+ + 10 NADPH + 5 Malonyl-acyl-carrierprotein- + Iso-C6:0 ACP → 5 H2O + 5 CO2 + 10 NADP + 5 ACP + Iso-C16:0 ACP  (cytosol)
   Genes: scaffold2_size492260_158

88. b-ketoacyl synthetase (C17:0), EC 2.3.1.179, 2.3.1.41
   18 H+ + 12 NADPH + 6 Malonyl-acyl-carrierprotein- + Fatty Acid (n-C5:0 ACP) → 6 H2O + 6 CO2 + 12 NADP + 6 ACP + heptadecanoyl-ACP (n-C17:0ACP)  (cytosol)
   Genes: scaffold2_size492260_158

Genes: scaffold2_size492260_162, scaffold2_size492260_159, scaffold2_size492260_158, scaffold2_size492260_163